One subsystem of 1287066.3 (emmamglass/PATHGENN), a genome-scale metabolic model of Enterococcus faecalis DENG1: 8 reactions and 7 genes.
The model file names no subsystems; reactions are grouped by the subsystem or pathway that their identifiers have in BiGG, VMH, KEGG or MetaCyc, so a group may be only a fragment of its pathway.
Gene identifiers with a prefix, such as efl:EF62_0622, appear to be sequence matches in KEGG and can belong to other species.

reaction | equation | compartment | EC | gene rule | PMID
3-aminopropanal:NAD+ oxidoreductase | 3-Aminopropanal + H2O + NAD <-> NADH + 2 H+ + beta-Alanine | cytosol | 1.2.1.-, 1.2.1.19, 1.2.1.3 | efl:EF62_0622 | -
Pantoate:Beta-Alanine Ligase (Amp-Forming) | ATP + beta-Alanine + Pantoate -> PPi + AMP + 2 H+ + PAN | cytosol | 6.3.2.1 | efl:EF62_2224 | -
3-Aminopropanoate:2-oxoglutarate aminotransferase | 2-Oxoglutarate + beta-Alanine -> L-Glutamate + 3-Oxopropanoate | cytosol | 2.6.1.19, 2.6.1.55 | - | -
3-Oxopropanoate:NAD+ oxidoreductase (decarboxylating, | 3-Oxopropanoate + NAD + CoA <-> NADH + CO2 + Acetyl-CoA | cytosol | 1.2.1.18, 1.2.1.27 | efn:DENG_02298 | -
3-Oxopropanoate:NADP+ oxidoreductase (decarboxylating, | NADP + CoA + 3-Oxopropanoate <-> NADPH + CO2 + Acetyl-CoA | cytosol | 1.2.1.18 | efn:DENG_02298 | -
Malonyl-CoA Decarboxylase | Malonyl-CoA + H+ -> CO2 + Acetyl-CoA | cytosol | 4.1.1.9 | sme:SMa0151 | -
3-Hydroxypropionyl-CoA hydro-lyase | 3-Hydroxypropanoyl-CoA <-> Acrylyl-CoA + H2O | cytosol | 4.2.1.116, 4.2.1.17 | dex:HWD60_13890 | -
L-Aspartate 1-Carboxy-Lyase (Beta-Alanine-Forming) | L-Aspartate + H+ -> beta-Alanine + CO2 | cytosol | 4.1.1.11, 4.1.1.15 | dalk:DSCA_19510 or efa:EF1858 | -

Genes: efl:EF62_0622, sme:SMa0151, dex:HWD60_13890, efn:DENG_02298, dalk:DSCA_19510, efa:EF1858, efl:EF62_2224

Subsystem: beta-Alanine metabolism